output_orthofinder_from_UTI89 (PaulineGHG/aucomana): L-tyrosine biosynthesis I
Organism: an organism or community that the file does not name
3 reactions and 7 genes.

- chorismate <=> prephenate in the cytosol. bifunctional chorismate mutase/prephenate dehydratase, encoded by (LF82_2338) or (LF82_1636).
- prephenate + NAD+ => 3-(4-hydroxyphenyl)pyruvate + CO2 + NADH in the cytosol. bifunctional chorismate mutase/prephenate dehydratase, encoded by LF82_2338.
- L-tyrosine + 2-oxoglutarate <=> 3-(4-hydroxyphenyl)pyruvate + L-glutamate in the cytosol. aromatic-amino-acid aminotransferase, encoded by (LF82_2339) or (LF82_3052) or (LF82_3077) or (LF82_2801) or (LF82_0174).

Genes: LF82_2338, LF82_1636, LF82_2339, LF82_3052, LF82_3077, LF82_2801, LF82_0174